Bacteroides_carvme_arul (Aruldoss-Immanuel/Community_model): Fatty Acid Degradation
Organism: an organism or community that the file does not name
5 reactions and 2 genes.
The model file names no subsystems; reactions are grouped by the subsystem or pathway that their identifiers have in BiGG, VMH, KEGG or MetaCyc, so a group may be only a fragment of its pathway.

- Crotonoyl-CoA + H+ + NADH → Butanoyl-CoA + NAD+ in the cytosol. Acyl-CoA dehydrogenase (butanoyl-CoA) (EC 1.3.1.44, 1.3.1.9, 1.3.99.2), encoded by QMW88767_1.
- H+ + Trans-Hex-2-enoyl-CoA + NADH ⇌ Hexanoyl-CoA (n-C6:0CoA) + NAD+ in the cytosol. Acyl-CoA dehydrogenase (hexanoyl-CoA) (EC 1.3.1.44), encoded by QMW88767_1.
- NAD+ + Octanoyl-CoA (n-C8:0CoA) ⇌ H+ + NADH + Trans-Oct-2-enoyl-CoA in the cytosol. Acyl-CoA dehydrogenase (octanoyl-CoA) (EC 1.3.99.3), encoded by QMW88767_1.
- ATP + CoA + Tetradecanoate (n-C14:0) → AMP + Diphosphate + Tetradecanoyl-CoA (n-C14:0CoA) in the cytosol. Fatty acid  CoA ligase  tetradecanoate, encoded by QMW85222_1.
- NAD+ + Tetradecanoyl-CoA (n-C14:0CoA) ⇌ H+ + NADH + Trans-Tetradec-2-enoyl-CoA in the cytosol. Acyl-CoA dehydrogenase (tetradecanoyl-CoA) (EC 1.3.99.3), encoded by QMW88767_1.

Genes: QMW88767_1, QMW85222_1